One subsystem of Lactobacillus rhamnosus strain Lrh24 (Tjmoutinho/Lactobacillus), a genome-scale metabolic model of Lacticaseibacillus rhamnosus: 7 reactions and 5 genes.
The model file names no subsystems; reactions are grouped by the subsystem or pathway that their identifiers have in BiGG, VMH, KEGG or MetaCyc, so a group may be only a fragment of its pathway.

1. rxn04723, EC 1.2.1.-
   H2O + NAD + 3-Methylsalicylaldehyde <=> NADH + 2 H+ + 3-Methylsalicylate  (cytosol)
   Genes: 47715_._162_._peg_._1874

2. (2-naphthyl)methanol:NAD+ oxidoreductase, EC 1.1.1.1
   NAD + (2-Naphthyl)methanol <=> NADH + H+ + 2-Naphthaldehyde  (cytosol)
   Genes: 47715_._162_._peg_._1174 or 47715_._162_._peg_._1247 or 47715_._162_._peg_._2628 or 47715_._162_._peg_._2765

3. rxn04737, EC 1.2.1.-
   H2O + NAD + 2-Naphthaldehyde <=> NADH + 2 H+ + 2-Naphthoic acid  (cytosol)
   Genes: 47715_._162_._peg_._1874

4. salicylaldehyde:NAD+ oxidoreductase, EC 1.2.1.-, 1.2.1.65
   H2O + NAD + Salicylaldehyde <=> NADH + 2 H+ + SALC  (cytosol)
   Genes: 47715_._162_._peg_._1874

5. 1-hydroxymethylnaphthalene:NAD+ oxidoreductase, EC 1.1.1.1
   NAD + 1-Naphthalenemethanol <=> NADH + H+ + 1-Naphthaldehyde  (cytosol)
   Genes: 47715_._162_._peg_._1174 or 47715_._162_._peg_._1247 or 47715_._162_._peg_._2628 or 47715_._162_._peg_._2765

6. rxn04727, EC 1.2.1.-
   H2O + NAD + 1-Naphthaldehyde <=> NADH + 2 H+ + 1-Naphthoic acid  (cytosol)
   Genes: 47715_._162_._peg_._1874

7. rxn04744, EC 1.2.1.-
   H2O + NAD + 4-Hydroxymethylsalicylaldehyde <=> NADH + 2 H+ + 4-Hydroxymethylsalicylate  (cytosol)
   Genes: 47715_._162_._peg_._1874

Genes: 47715_._162_._peg_._1874, 47715_._162_._peg_._1174, 47715_._162_._peg_._1247, 47715_._162_._peg_._2628, 47715_._162_._peg_._2765

Subsystem: Naphthalene degradation